One subsystem of iCN718 strain model 470.3106, a genome-scale metabolic model of Acinetobacter baumannii strain 470.3106: 18 reactions and 16 genes.

1. L-aspartate oxidase, EC 1.5.99
   L-Aspartate + Fumarate -> H+ + Iminoaspartate + Succinate  (cytosol)
   Genes: ABAYE0935

2. Quinolinate synthase, EC 2.5.1.72
   Dihydroxyacetone phosphate + Iminoaspartate -> 2 H2O + Phosphate + Quinolinate  (cytosol)
   Genes: ABAYE3104

3. Nicotinate-nucleotide diphosphorylase (carboxylating), EC 2.4.2.19
   2 H+ + 5-Phospho-alpha-D-ribose 1-diphosphate + Quinolinate -> CO2 + Nicotinate D-ribonucleotide + Diphosphate  (cytosol)
   Genes: ABAYE3823

4. 5'-nucleotidase, EC 3.1.3.-, 3.1.3.5
   H2O + Nicotinate D-ribonucleotide -> Nicotinate D-ribonucleoside + Phosphate  (cytosol)
   Genes: ABAYE1047 or ABAYE1886

5. NAPRTase (rev), EC 2.4.2.11
   Nicotinate D-ribonucleotide + Diphosphate -> H+ + Nicotinate + 5-Phospho-alpha-D-ribose 1-diphosphate  (cytosol)
   Genes: ABAYE0102

6. Nicotinate-nucleotide adenylyltransferase, EC 2.7.7.1, 2.7.7.18
   ATP C10H12N5O13P3 + H+ + Nicotinate D-ribonucleotide -> Deamino-NAD+ + Diphosphate  (cytosol)
   Genes: ABAYE0916 or ABAYE0916

7. Nicotinate-mononucleotide adenylyltransferase, EC 6.3.5.1
   ATP C10H12N5O13P3 + Deamino-NAD+ + L-Glutamine + H2O -> AMP C10H12N5O7P + L-Glutamate + H+ + NAD+ + Diphosphate  (cytosol)
   Genes: ABAYE2955

8. Deamino-NAD+ nucleotidohydrolase, EC 3.6.1.22, 3.6.1.9
   Deamino-NAD+ + H2O <-> AMP C10H12N5O7P + 2 H+ + Nicotinate D-ribonucleotide  (cytosol)
   Genes: ABAYE2666

9. L-aspartate oxidase, EC 1.4.1.21
   L-Aspartate + NAD+ <-> 2 H+ + Iminoaspartate + NADH  (cytosol)
   Genes: ABAYE2838

10. L-aspartate oxidase, EC 1.4.1.21
   L-Aspartate + NADP+ <-> 2 H+ + Iminoaspartate + NADPH  (cytosol)
   Genes: ABAYE2838

11. L-aspartate oxidase, EC 1.4.3.16
   L-Aspartate + O2 -> Hydrogen peroxide + H+ + Iminoaspartate  (cytosol)
   Genes: ABAYE0935

12. Nicotinamidase, EC 3.5.1.19
   H2O + Nicotinamide -> Nicotinate + Ammonium  (cytosol)
   Genes: ABAYE0059

13. NAD kinase, EC 2.7.1.23
   ATP C10H12N5O13P3 + NAD+ -> ADP C10H12N5O10P2 + H+ + NADP+  (cytosol)
   Genes: ABAYE1199

14. NAD(P) transhydrogenase, EC 1.6.1.1
   2 H+ [extracellular space] + NADH [cytosol] + NADP+ [cytosol] -> 2 H+ [cytosol] + NAD+ [cytosol] + NADPH [cytosol]
   Genes: ABAYE1147

15. NAD diphosphatase, EC 3.6.1.22, 3.6.1.9
   H2O + NAD+ -> AMP C10H12N5O7P + 2 H+ + NMN C11H14N2O8P  (cytosol)
   Genes: ABAYE2666

16. Nicotinamide ribonucleotide phosphohydrolase, EC 3.1.3.-, 3.1.3.5
   H2O + NMN C11H14N2O8P -> Phosphate + N Ribosylnicotinamide C11H15N2O5  (cytosol)
   Genes: ABAYE1047 or ABAYE1886

17. Nicotinamide-nucleotide adenylyltransferase, EC 2.7.7.1, 2.7.7.18
   ATP C10H12N5O13P3 + H+ + NMN C11H14N2O8P -> NAD+ + Diphosphate  (cytosol)
   Genes: ABAYE0916 or ABAYE0916

18. THD1
   NADH + NADP+ -> H+ + NAD+ + NADPH  (cytosol)
   Genes: ABAYE3191 and ABAYE3192 and ABAYE3193 Closed in the default model.

Subsystem: Nicotinate and nicotinamide metabolism